Phenylalanine, tyrosine and tryptophan biosynthesis in an organism or community that the file does not name
Subsystem of BIN_10_SEED_model (joshamilton/Hamilton_acI_2017), a genome-scale metabolic model of an organism or community that the file does not name. It holds 17 reactions and 17 genes.
The model file names no subsystems; reactions are grouped by the subsystem or pathway that their identifiers have in BiGG, VMH, KEGG or MetaCyc, so a group may be only a fragment of its pathway.

reaction | equation | compartment | EC | gene rule | PMID
rxn01332_c0: Phosphoenolpyruvate:D-erythrose-4-phosphate | D-Erythrose4-phosphate + H2O + Phosphoenolpyruvate => DAHP + H+ + Phosphate | cytosol_0 | 2.5.1.54 | unknown genes and BIN_10_CDS_1535 | -
rxn02212_c0: 2-Dehydro-3-deoxy-D-arabino-heptonate 7-phosphate phosphate-lyase | DAHP => H+ + 5-Dehydroquinate + Phosphate | cytosol_0 | 4.6.1.3 | BIN_10_CDS_2184 | -
rxn02213_c0: 3-Dehydroquinate hydro-lyase | 5-Dehydroquinate => H2O + 3-Dehydroshikimate | cytosol_0 | 4.2.1.10 | BIN_10_CDS_2183 | -
rxn01740_c0: Shikimate:NADP+ 5-oxidoreductase | NADP + Shikimate <=> H+ + 3-Dehydroshikimate + NADPH | cytosol_0 | 1.1.1.25 | BIN_10_CDS_2188 | -
rxn00525_c0: L-arogenate:NAD+ oxidoreductase | Pretyrosine + NAD => CO2 + NADH + L-Tyrosine | cytosol_0 | 1.3.1.79 | BIN_10_CDS_1483 | -
rxn02507_c0: 1-(2-Carboxyphenylamino)-1-deoxy-D-ribulose-5-phosphate | H+ + 1-(2-carboxyphenylamino)-1-deoxyribulose 5-phosphate => Indoleglycerol phosphate + H2O + CO2 | cytosol_0 | 4.1.1.48 | BIN_10_CDS_2068 | -
rxn01682_c0: (1S,2R)-1-C-(indol-3-yl)glycerol 3-phosphate | Indoleglycerol phosphate <=> Glyceraldehyde3-phosphate + indol | cytosol_0 | 4.2.1.20 | BIN_10_CDS_2070 and BIN_10_CDS_2069 | -
rxn00474_c0: L-Serine hydro-lyase (adding indoleglycerol-phosphate) | indol + L-Serine => L-Tryptophan + H2O | cytosol_0 | 4.2.1.20 | BIN_10_CDS_2070 and BIN_10_CDS_2069 | -
rxn00526_c0: L-arogenate:NAD+ oxidoreductase | NADP + Pretyrosine => CO2 + L-Tyrosine + NADPH | cytosol_0 | 1.3.1.79 | BIN_10_CDS_1483 | -
rxn01739_c0: ATP:shikimate 3-phosphotransferase | ATP + Shikimate <=> 3-phosphoshikimate + ADP | cytosol_0 | 2.7.1.71 | BIN_10_CDS_2185 | -
rxn02476_c0: Phosphoenolpyruvate:3-phosphoshikimate | 3-phosphoshikimate + Phosphoenolpyruvate <=> 5-O--1-Carboxyvinyl-3-phosphoshikimate + H+ + Phosphate | cytosol_0 | 2.5.1.19 | BIN_10_CDS_415 or BIN_10_CDS_1519 | -
rxn01255_c0: 5-O-(1-Carboxyvinyl)-3-phosphoshikimate phosphate-lyase | 5-O--1-Carboxyvinyl-3-phosphoshikimate => H+ + Phosphate + Chorismate | cytosol_0 | 4.2.3.5 | BIN_10_CDS_2186 | -
rxn00726_c0: Chorismate pyruvate-lyase (amino-accepting) | NH3 + Chorismate => H+ + Pyruvate + H2O + Anthranilate | cytosol_0 | 4.1.3.27 | BIN_10_CDS_1620 and BIN_10_CDS_2067 | -
rxn00791_c0: N-(5-Phospho-D-ribosyl)anthranilate:pyrophosphate | Anthranilate + PRPP => N-5-phosphoribosyl-anthranilate + PPi | cytosol_0 | 2.4.2.18 | BIN_10_CDS_2139 | -
rxn00727_c0: Chorismate pyruvate-lyase (amino-accepting) | L-Glutamine + Chorismate => H+ + Pyruvate + L-Glutamate + Anthranilate | cytosol_0 | 4.1.3.27 | BIN_10_CDS_1620 and BIN_10_CDS_2067 | -
rxn01256_c0: Chorismate pyruvatemutase | Chorismate => Prephenate | cytosol_0 | 5.4.99.5 | BIN_10_CDS_1484 | -
rxn01000_c0: Prephenate hydro-lyase (decarboxylating) | Prephenate + H+ => H2O + CO2 + Phenylpyruvate | cytosol_0 | 4.2.1.91 | BIN_10_CDS_1615 | -

Genes: BIN_10_CDS_2184, BIN_10_CDS_1535, BIN_10_CDS_1483, BIN_10_CDS_2070, BIN_10_CDS_2069, BIN_10_CDS_2068, BIN_10_CDS_2183, BIN_10_CDS_1615, BIN_10_CDS_1620, BIN_10_CDS_2067, BIN_10_CDS_2186, BIN_10_CDS_415, BIN_10_CDS_1519, BIN_10_CDS_2185, BIN_10_CDS_1484, BIN_10_CDS_2188, BIN_10_CDS_2139